reduced_model_S1 (LewisLabUCSD/iCHO3K): FATTY ACID METABOLISM (part 7 of 8)
Organism: an organism or community that the file does not name
1427 reactions and 129 genes.

- o2 + H+ + NADH + clupanodonyl coa → 2 h2o + NAD+ + cervonyl coenzyme a in the peroxisome. fatty acyl-CoA desaturase (n-C22:5CoA -> n-C22:6CoA), encoded by Fads2 or Fads3.
- h2o + o2 + CoA + NAD+ + tetracosapentaenoyl coenzyme a, n-6 → hydrogen peroxide + H+ + acetyl-coa + NADH + docosa-4,7,10,13,16-pentaenoyl coenzyme a in the peroxisome. Beta oxidation of long chain fatty acid, encoded by Acox1 and (Hsd17b4 or Ehhadh) and (Scp2 or LOC100753943 or LOC100754813).
- h2o + o2 + CoA + NAD+ + tetracosahexaenoyl coenzyme a → hydrogen peroxide + H+ + acetyl-coa + NADH + cervonyl coenzyme a in the peroxisome. Beta oxidation of long chain fatty acid, encoded by Acox1 and (Hsd17b4 or Ehhadh) and (Scp2 or LOC100753943 or LOC100754813).
- h2o + o2 + CoA + NAD+ + hexacosanoyl coa n c260coa c47h82n7o17p3s → hydrogen peroxide + H+ + acetyl-coa + NADH + Lignoceroyl coenzyme A in the peroxisome. Beta oxidation of long chain fatty acid, encoded by Acox1 and (Hsd17b4 or Ehhadh) and (Scp2 or LOC100753943 or LOC100754813).
- h2o + 2 NAD+ + omega hydroxy hexadecanoate (n-c16:0) → 2 H+ + 2 NADH + hexadecanediocacid in the cytosol. Fatty Acid Omega Oxidation (W-Ohc16->C16Dc), encoded by (Adh5 and LOC100757658) or Adh7.
- h2o + formyl-coa(4-) → H+ + formate + CoA in the cytosol. formyl coa hydrolase (EC 3.1.2.10), no gene assigned.
- atp c10h12n5o13p3 + CoA + butyrate (n-c4:0) ⇌ amp c10h12n5o7p + diphosphate + butanoyl-coa in the cytosol. Carboxylic Acid:Coa Ligase (AMP-Forming), encoded by Acsm3 or LOC100767739 or LOC100755162.
- H+ + nadph(-4) + 2 o2 + 5,8,11,14,17-eicosapentenoic acid → h2o + nadp(-3) + pgh3 in the nucleus. Prostaglandin-Endoperoxide Synthase, encoded by Ptgs2 or Ptgs1 or Tbcb.
- CoA + dodecanoic acid + atp c10h12n5o13p3 ⇌ amp c10h12n5o7p + lauroyl coenzyme a + diphosphate in the endoplasmic reticulum. Long-Chain-Fatty-Acid Coenzyme A Ligase, encoded by Acsl4 or Acsbg1 or Acsl3 or Acsbg2 or Slc27a2 or Acsl1 or Acsl6 or Acsl5.
- CoA + tridecanoic acid + atp c10h12n5o13p3 ⇌ amp c10h12n5o7p + tridecanoyl coenzyme a + diphosphate in the endoplasmic reticulum. Long-Chain-Fatty-Acid Coenzyme A Ligase, encoded by Acsl4 or Acsbg1 or Acsl3 or Acsbg2 or Slc27a2 or Acsl1 or Acsl6 or Acsl5.
- CoA + tetradecanoic acid + atp c10h12n5o13p3 ⇌ amp c10h12n5o7p + myristoyl coenzyme a + diphosphate in the endoplasmic reticulum. Long-Chain-Fatty-Acid Coenzyme A Ligase, encoded by Acsl4 or Acsbg1 or Acsl3 or Acsbg2 or Slc27a2 or Acsl1 or Acsl6 or Acsl5.
- CoA + 5z-tetradecenoic acid + atp c10h12n5o13p3 ⇌ amp c10h12n5o7p + (5Z)-tetradecenoyl-CoA(4-) + diphosphate in the endoplasmic reticulum. Long-Chain-Fatty-Acid Coenzyme A Ligase, encoded by Acsl4 or Acsbg1 or Acsl3 or Acsbg2 or Slc27a2 or Acsl1 or Acsl6 or Acsl5.
- CoA + 9e-tetradecenoic acid (n-c14:1) + atp c10h12n5o13p3 ⇌ amp c10h12n5o7p + 9e-tetradecenoyl coenzyme a + diphosphate in the endoplasmic reticulum. Long-Chain-Fatty-Acid Coenzyme A Ligase, encoded by Acsl4 or Acsbg1 or Acsl3 or Acsbg2 or Slc27a2 or Acsl1 or Acsl6 or Acsl5.
- CoA + 7z-tetradecenoic acid + atp c10h12n5o13p3 ⇌ amp c10h12n5o7p + cis-7-tetradecenoyl-CoA + diphosphate in the endoplasmic reticulum. Long-Chain-Fatty-Acid Coenzyme A Ligase, encoded by Acsl4 or Acsbg1 or Acsl3 or Acsbg2 or Slc27a2 or Acsl1 or Acsl6 or Acsl5.
- CoA + pentadecanoic acid + atp c10h12n5o13p3 ⇌ amp c10h12n5o7p + pentadecanoyl coenzyme a + diphosphate in the endoplasmic reticulum. Long-Chain-Fatty-Acid Coenzyme A Ligase, encoded by Acsl4 or Acsbg1 or Acsl3 or Acsbg2 or Slc27a2 or Acsl1 or Acsl6 or Acsl5.
- CoA + 7z-hexadecenoic acid + atp c10h12n5o13p3 ⇌ amp c10h12n5o7p + 7z-hexadecenoyl coenzyme a + diphosphate in the endoplasmic reticulum. Long-Chain-Fatty-Acid Coenzyme A Ligase, encoded by Acsl4 or Acsbg1 or Acsl3 or Acsbg2 or Slc27a2 or Acsl1 or Acsl6 or Acsl5.
- CoA + margaric acid + atp c10h12n5o13p3 ⇌ amp c10h12n5o7p + heptadecanoyl coenzyme a + diphosphate in the endoplasmic reticulum. Long-Chain-Fatty-Acid Coenzyme A Ligase, encoded by Acsl4 or Acsbg1 or Acsl3 or Acsbg2 or Slc27a2 or Acsl1 or Acsl6 or Acsl5.
- CoA + 10z-heptadecenoic acid + atp c10h12n5o13p3 ⇌ amp c10h12n5o7p + 10z-heptadecenoyl coenzyme a + diphosphate in the endoplasmic reticulum. Long-Chain-Fatty-Acid Coenzyme A Ligase, encoded by Acsl4 or Acsbg1 or Acsl3 or Acsbg2 or Slc27a2 or Acsl1 or Acsl6 or Acsl5.
- CoA + 9z-heptadecenoic acid + atp c10h12n5o13p3 ⇌ amp c10h12n5o7p + 9z-heptadecenoyl coenzyme a + diphosphate in the endoplasmic reticulum. Long-Chain-Fatty-Acid Coenzyme A Ligase, encoded by Acsl4 or Acsbg1 or Acsl3 or Acsbg2 or Slc27a2 or Acsl1 or Acsl6 or Acsl5.
- CoA + atp c10h12n5o13p3 + octadecanoate (n-c18:0) ⇌ amp c10h12n5o7p + diphosphate + stearoyl-coa (n-c18:0coa) in the endoplasmic reticulum. Long-Chain-Fatty-Acid Coenzyme A Ligase, encoded by Acsl4 or Acsbg1 or Acsl3 or Acsbg2 or Slc27a2 or Acsl1 or Acsl6 or Acsl5.
- H+ + stearoyl-coa (n-c18:0coa) + malonyl-coa → co2 + CoA + 3-oxoicosanoyl-coa in the endoplasmic reticulum. fatty-acyl-CoA elongase (n-C20:0CoA), encoded by Elovl7 or Elovl3.
- H+ + NADPH + 3-oxoicosanoyl-coa ⇌ NADP+ + 3-hydroxyeicosanoyl-coa (4-) in the endoplasmic reticulum. Hydroxysteroid 17-Beta Dehydrogenase 2 (n-C20:0CoA), encoded by Hsd17b12.
- 3-hydroxyeicosanoyl-coa (4-) ⇌ h2o + trans-2-icosenoyl-CoA(4-) in the endoplasmic reticulum. Hydroxy-Acyl-CoA Dehydrogenase (n-C20:0CoA), encoded by Hacd3 or Hacd2 or Hacd1 or Hacd4.
- H+ + NADPH + trans-2-icosenoyl-CoA(4-) ⇌ NADP+ + arachidyl coenzyme a in the endoplasmic reticulum. Trans-2,3-Enoyl-CoA Reductase (n-C20:0CoA), encoded by Tecr or Tecrl.
- H+ + arachidyl coenzyme a + malonyl-coa → co2 + CoA + 3-oxodocosanoyl-coa(4-) in the endoplasmic reticulum. fatty-acyl-CoA elongase (n-C22:0CoA), encoded by Elovl1 or Elovl7 or Elovl3.
- H+ + NADPH + 3-oxodocosanoyl-coa(4-) ⇌ NADP+ + 3-hydroxydocosanoyl-coa (4-) in the endoplasmic reticulum. Hydroxysteroid 17-Beta Dehydrogenase 2 (n-C22:0CoA), encoded by Hsd17b12.
- 3-hydroxydocosanoyl-coa (4-) ⇌ h2o + (2e)-docosenoyl coenzyme a in the endoplasmic reticulum. Hydroxy-Acyl-CoA Dehydrogenase (n-C22:0CoA), encoded by Hacd2 or Hacd1.
- H+ + NADPH + (2e)-docosenoyl coenzyme a ⇌ NADP+ + docosanoyl coenzyme a in the endoplasmic reticulum. Trans-2,3-Enoyl-CoA Reductase (n-C22:0CoA), encoded by Tecr or Tecrl.
- H+ + docosanoyl coenzyme a + malonyl-coa → co2 + CoA + 3-oxotetracosanoyl-coa in the endoplasmic reticulum. fatty-acyl-CoA elongase (n-C24:0CoA), encoded by Elovl1 or Elovl7 or Elovl3.
- H+ + NADPH + 3-oxotetracosanoyl-coa ⇌ NADP+ + 3-hydroxytetracosanoyl-coa in the endoplasmic reticulum. Hydroxysteroid 17-Beta Dehydrogenase 2 (n-C24:0CoA), encoded by Hsd17b12.
- 3-hydroxytetracosanoyl-coa ⇌ h2o + (2e)-tetracosenoyl-coa in the endoplasmic reticulum. Hydroxy-Acyl-CoA Dehydrogenase (n-C24:0CoA), encoded by Hacd2 or Hacd1.
- H+ + NADPH + (2e)-tetracosenoyl-coa ⇌ NADP+ + Lignoceroyl coenzyme A in the endoplasmic reticulum. Trans-2,3-Enoyl-CoA Reductase (n-C24:0CoA), encoded by Tecr or Tecrl.
- H+ + Lignoceroyl coenzyme A + malonyl-coa → co2 + CoA + 3 oxohexacosyl coa in the endoplasmic reticulum. fatty-acyl-CoA elongase (n-C26:0CoA), encoded by Elovl1.
- H+ + NADPH + 3 oxohexacosyl coa ⇌ NADP+ + 3-hydroxyhexacosanoyl coa in the endoplasmic reticulum. Hydroxysteroid 17-Beta Dehydrogenase 2 (n-C26:0CoA), encoded by Hsd17b12.
- 3-hydroxyhexacosanoyl coa ⇌ h2o + trans-2,3-dehydrohexacosanoyl-coa in the endoplasmic reticulum. Hydroxy-Acyl-CoA Dehydrogenase (n-C26:0CoA), encoded by Hacd2 or Hacd1.
- 5 H+ + NADPH + trans-2,3-dehydrohexacosanoyl-coa ⇌ NADP+ + hexacosanoyl coa n c260coa c47h82n7o17p3s in the endoplasmic reticulum. Trans-2,3-Enoyl-CoA Reductase (n-C26:0CoA), encoded by Tecr or Tecrl.
- CoA + Hexacosanoic acid + atp c10h12n5o13p3 ⇌ amp c10h12n5o7p + hexacosanoyl coa n c260coa c47h82n7o17p3s + diphosphate in the endoplasmic reticulum. Long-Chain-Fatty-Acid Coenzyme A Ligase, encoded by Acsl4 or Acsbg1 or Acsl3 or Acsbg2 or Slc27a2 or Acsl1 or Acsl6 or Acsl5.
- CoA + lignocerate + atp c10h12n5o13p3 ⇌ amp c10h12n5o7p + Lignoceroyl coenzyme A + diphosphate in the endoplasmic reticulum. Long-Chain-Fatty-Acid Coenzyme A Ligase, encoded by Acsl4 or Acsbg1 or Acsl3 or Acsbg2 or Slc27a2 or Acsl1 or Acsl6 or Acsl5.
- CoA + docosanoic acid + atp c10h12n5o13p3 ⇌ amp c10h12n5o7p + docosanoyl coenzyme a + diphosphate in the endoplasmic reticulum. Long-Chain-Fatty-Acid Coenzyme A Ligase, encoded by Acsl4 or Acsbg1 or Acsl3 or Acsbg2 or Slc27a2 or Acsl1 or Acsl6 or Acsl5.
- CoA + arachidic acid + atp c10h12n5o13p3 ⇌ amp c10h12n5o7p + arachidyl coenzyme a + diphosphate in the endoplasmic reticulum. Long-Chain-Fatty-Acid Coenzyme A Ligase, encoded by Acsl4 or Acsbg1 or Acsl3 or Acsbg2 or Slc27a2 or Acsl1 or Acsl6 or Acsl5.
- H+ + NADPH + trans-octadec-2-enoyl-coa ⇌ NADP+ + stearoyl-coa (n-c18:0coa) in the endoplasmic reticulum. Trans-2,3-Enoyl-CoA Reductase (n-C18:0CoA), encoded by Tecr or Tecrl.
- CoA + elaidic acid + atp c10h12n5o13p3 ⇌ amp c10h12n5o7p + 9e-octadecenoic acid + diphosphate in the endoplasmic reticulum. Long-Chain-Fatty-Acid Coenzyme A Ligase, encoded by Acsl4 or Acsbg1 or Acsl3 or Acsbg2 or Slc27a2 or Acsl1 or Acsl6 or Acsl5.
- CoA + 13z-octadecenoic acid + atp c10h12n5o13p3 ⇌ amp c10h12n5o7p + 13z-octadecenoyl coenzyme a + diphosphate in the endoplasmic reticulum. Long-Chain-Fatty-Acid Coenzyme A Ligase, encoded by Acsl4 or Acsbg1 or Acsl3 or Acsbg2 or Slc27a2 or Acsl1 or Acsl6 or Acsl5.
- CoA + vaccenic acid + atp c10h12n5o13p3 ⇌ amp c10h12n5o7p + cis-vaccenoyl CoA + diphosphate in the endoplasmic reticulum. Long-Chain-Fatty-Acid Coenzyme A Ligase, encoded by Acsl4 or Acsbg1 or Acsl3 or Acsbg2 or Slc27a2 or Acsl1 or Acsl6 or Acsl5.
- H+ + NADPH + (2E,9Z)-octadecadienoyl-CoA(4-) ⇌ NADP+ + cis-vaccenoyl CoA in the endoplasmic reticulum. Trans-2,3-Enoyl-CoA Reductase (n-C18:1CoA), encoded by Tecr or Tecrl.
- CoA + linoelaidic acid (all trans c18:2) + atp c10h12n5o13p3 ⇌ amp c10h12n5o7p + 6Z,9Z-octadecadienoyl-CoA + diphosphate in the endoplasmic reticulum. Long-Chain-Fatty-Acid Coenzyme A Ligase, encoded by Acsl4 or Acsbg1 or Acsl3 or Acsbg2 or Slc27a2 or Acsl1 or Acsl6 or Acsl5.
- CoA + nonadecanoic acid + atp c10h12n5o13p3 ⇌ amp c10h12n5o7p + nonadecanoyl coenzyme a + diphosphate in the endoplasmic reticulum. Long-Chain-Fatty-Acid Coenzyme A Ligase, encoded by Acsl4 or Acsbg1 or Acsl3 or Acsbg2 or Slc27a2 or Acsl1 or Acsl6 or Acsl5.
- CoA + 11-cis-eicosenoate + atp c10h12n5o13p3 ⇌ amp c10h12n5o7p + 11-cis-eicosenoyl-coa + diphosphate in the endoplasmic reticulum. Long-Chain-Fatty-Acid Coenzyme A Ligase, encoded by Acsl4 or Acsbg1 or Acsl3 or Acsbg2 or Slc27a2 or Acsl1 or Acsl6 or Acsl5.
- H+ + 11-cis-eicosenoyl-coa + malonyl-coa → co2 + CoA + 3-oxo-13cis-docosenoyl-coa in the endoplasmic reticulum. RE3225, encoded by Elovl1 or Elovl2 or Elovl3 or Elovl4 or Elovl5 or LOC100763438 or Elovl7.
- H+ + NADPH + 3-oxo-13cis-docosenoyl-coa ⇌ NADP+ + 3(s)-hydroxy-13cis-docosenoyl-coa in the endoplasmic reticulum. RE3230, no gene assigned.
- 3(s)-hydroxy-13cis-docosenoyl-coa ⇌ h2o + trans,cis-2,13-docosadienoyl-coa in the endoplasmic reticulum. Hydroxy-Acyl-CoA Dehydrogenase (n-C22:1CoA), encoded by Ehhadh.
- H+ + NADPH + trans,cis-2,13-docosadienoyl-coa ⇌ NADP+ + Docosenoyl-CoA in the endoplasmic reticulum. RE3232, encoded by Tecr.
- H+ + Docosenoyl-CoA + malonyl-coa → co2 + CoA + 3-oxo-docosa-7,10,13,16-all-cis-tetraenoyl-coa in the endoplasmic reticulum. fatty-acyl-CoA elongase (n-C24:1CoA), encoded by Elovl1.
- H+ + NADPH + 3-oxo-docosa-7,10,13,16-all-cis-tetraenoyl-coa ⇌ NADP+ + (3R,15Z)-3-hydroxytetracosenoyl-CoA(4-) in the endoplasmic reticulum. Hydroxysteroid 17-Beta Dehydrogenase 2 (n-C24:1CoA), encoded by Hsd17b12.
- (3R,15Z)-3-hydroxytetracosenoyl-CoA(4-) ⇌ h2o + trans,cis-2,15-tetracosadienoyl-coa in the endoplasmic reticulum. Hydroxy-Acyl-CoA Dehydrogenase (n-C24:1CoA), encoded by Hacd3 or Hacd2 or Hacd1 or Hacd4.
- H+ + NADPH + trans,cis-2,15-tetracosadienoyl-coa ⇌ NADP+ + nervonyl coenzyme a in the endoplasmic reticulum. RE3236, encoded by Tecr.
- CoA + nervonic acid + atp c10h12n5o13p3 ⇌ amp c10h12n5o7p + nervonyl coenzyme a + diphosphate in the endoplasmic reticulum. Long-Chain-Fatty-Acid Coenzyme A Ligase, encoded by Acsl4 or Acsbg1 or Acsl3 or Acsbg2 or Slc27a2 or Acsl1 or Acsl6 or Acsl5.
- CoA + 13-docosenoate + atp c10h12n5o13p3 ⇌ amp c10h12n5o7p + Docosenoyl-CoA + diphosphate in the endoplasmic reticulum. Long-Chain-Fatty-Acid Coenzyme A Ligase, encoded by Acsl4 or Acsbg1 or Acsl3 or Acsbg2 or Slc27a2 or Acsl1 or Acsl6 or Acsl5.
- H+ + Docosenoyl-CoA + malonyl-coa → co2 + CoA + 3-oxo-cis-15-tetracosaenoyl-coa in the endoplasmic reticulum. RE3226, encoded by Elovl1 or Elovl2 or Elovl3 or Elovl4 or Elovl5 or LOC100763438 or Elovl7.
- H+ + NADPH + 3-oxo-cis-15-tetracosaenoyl-coa ⇌ NADP+ + 3(s)-hydroxy-cis-15-tetracosaenoyl-coa in the endoplasmic reticulum. RE3234, no gene assigned.
- 3(s)-hydroxy-cis-15-tetracosaenoyl-coa ⇌ h2o + 2e,7z,10z,13z,16z-docosapentaenoyl-coa in the endoplasmic reticulum. Hydroxy-Acyl-CoA Dehydrogenase (n-C22:4CoA), encoded by Hacd3 or Hacd2 or Hacd1 or Hacd4.
- 3(s)-hydroxy-docosa-7,10,13,16-all-cis-tetraenoyl-coa ⇌ h2o + 2e,7z,10z,13z,16z-docosapentaenoyl-coa in the endoplasmic reticulum. RE3153R, encoded by Ehhadh.
- H+ + NADPH + 2e,7z,10z,13z,16z-docosapentaenoyl-coa ⇌ NADP+ + adrenyl coenzyme a in the endoplasmic reticulum. Trans-2,3-Enoyl-CoA Reductase (n-C22:4CoA), encoded by Tecr or Tecrl.
- H+ + adrenyl coenzyme a + malonyl-coa → co2 + CoA + 3-oxo-tetracosa-9,12,15,18-all-cis-tetraenoyl-coa in the endoplasmic reticulum. fatty-acyl-CoA elongase (n-C24:4CoA), encoded by Elovl1 or Elovl7 or Elovl5 or Elovl4 or Elovl3 or Elovl2 or LOC100763438.
- H+ + NADPH + 3-oxo-tetracosa-9,12,15,18-all-cis-tetraenoyl-coa ⇌ NADP+ + 3(s)-hydroxy-tetracosa-12,15,18,21-all-cis-tetraenoyl-coa in the endoplasmic reticulum. Hydroxysteroid 17-Beta Dehydrogenase 2 (n-C24:4CoA), no gene assigned.
- 3(s)-hydroxy-tetracosa-12,15,18,21-all-cis-tetraenoyl-coa ⇌ h2o + 2-trans-9,12,15,18-all-cis-tetracosapentaenoyl-coa in the endoplasmic reticulum. Hydroxy-Acyl-CoA Dehydrogenase (n-C24:4CoA), encoded by Ehhadh.
- H+ + NADPH + 2-trans-9,12,15,18-all-cis-tetracosapentaenoyl-coa ⇌ NADP+ + tetracosatetraenoyl coenzyme a in the endoplasmic reticulum. Trans-2,3-Enoyl-CoA Reductase (n-C24:4CoA), encoded by Tecr or Tecrl.
- o2 + 2 H+ + tetracosatetraenoyl coenzyme a + 2 ferrocytochrome b5 → 2 h2o + tetracosapentaenoyl coenzyme a, n-6 + 2 ferricytochrome b5 in the endoplasmic reticulum. fatty acyl-CoA desaturase (n-C24:4CoA -> n-C24:5CoA), encoded by Fads2 or Fads3.
- CoA + 6z,9z,12z,15z,18z-tetracosapentaenoic acid + atp c10h12n5o13p3 ⇌ amp c10h12n5o7p + tetracosapentaenoyl coenzyme a, n-6 + diphosphate in the endoplasmic reticulum. Long-Chain-Fatty-Acid- Coenzyme A Ligase, encoded by Slc27a2 or Acsl4 or Acsl3 or Acsl1 or Acsl5 or Acsl6.
- CoA + 9z,12z,15z,18z-tetracosatetraenoic acid + atp c10h12n5o13p3 ⇌ amp c10h12n5o7p + tetracosatetraenoyl coenzyme a + diphosphate in the endoplasmic reticulum. Long-Chain-Fatty-Acid Coenzyme A Ligase, encoded by Acsl4 or Acsbg1 or Acsl3 or Acsbg2 or Slc27a2 or Acsl1 or Acsl6 or Acsl5.
- H+ + NADPH + 3-oxo-tetracosa-12,15,18,21-all-cis-tetraenoyl-coa ⇌ NADP+ + 3(s)-hydroxy-tetracosa-12,15,18,21-all-cis-tetraenoyl-coa in the endoplasmic reticulum. RE3175R, encoded by Tecr.
- 3(s)-hydroxy-tetracosa-12,15,18,21-all-cis-tetraenoyl-coa ⇌ h2o + trans,cis,cis,cis,cis-2,12,15,18,21-tetracosapentaenoyl-coa in the endoplasmic reticulum. RE3176, encoded by Ehhadh.
- H+ + NADPH + trans,cis,cis,cis,cis-2,12,15,18,21-tetracosapentaenoyl-coa ⇌ NADP+ + all-cis-12,15,18,21-tetracosatetraenoyl-coa in the endoplasmic reticulum. RE3173, encoded by Tecr.
- CoA + adrenic acid + atp c10h12n5o13p3 ⇌ amp c10h12n5o7p + adrenyl coenzyme a + diphosphate in the endoplasmic reticulum. Long-Chain-Fatty-Acid Coenzyme A Ligase, encoded by Acsl4 or Acsbg1 or Acsl3 or Acsbg2 or Slc27a2 or Acsl1 or Acsl6 or Acsl5.
- CoA + 13z-eicosenoic acid + atp c10h12n5o13p3 ⇌ amp c10h12n5o7p + 13z-eicosenoyl coenzyme a + diphosphate in the endoplasmic reticulum. Long-Chain-Fatty-Acid Coenzyme A Ligase, encoded by Acsl4 or Acsbg1 or Acsl3 or Acsbg2 or Slc27a2 or Acsl1 or Acsl6 or Acsl5.
- CoA + 9z-eicosenoic acid + atp c10h12n5o13p3 ⇌ amp c10h12n5o7p + 9z-eicosenoyl coenzyme a + diphosphate in the endoplasmic reticulum. Long-Chain-Fatty-Acid Coenzyme A Ligase, encoded by Acsl4 or Acsbg1 or Acsl3 or Acsbg2 or Slc27a2 or Acsl1 or Acsl6 or Acsl5.
- CoA + 8z,11z-eicosadienoic acid + atp c10h12n5o13p3 ⇌ amp c10h12n5o7p + 8z,11z-eicosadienoyl coenzyme a + diphosphate in the endoplasmic reticulum. Long-Chain-Fatty-Acid Coenzyme A Ligase, encoded by Acsl4 or Acsbg1 or Acsl3 or Acsbg2 or Slc27a2 or Acsl1 or Acsl6 or Acsl5.
- CoA + 5z,8z,11z-eicosatrienoic acid + atp c10h12n5o13p3 ⇌ H+ + amp c10h12n5o7p + 5z,8z,11z-eicosatrienoyl coenzyme a + diphosphate in the endoplasmic reticulum. Long-Chain-Fatty-Acid Coenzyme A Ligase, encoded by Acsl4 or Acsbg1 or Acsl3 or Acsbg2 or Slc27a2 or Acsl1 or Acsl6 or Acsl5.
- CoA + heneicosanoic acid + atp c10h12n5o13p3 ⇌ amp c10h12n5o7p + heneicosanoyl coenzyme a + diphosphate in the endoplasmic reticulum. Long-Chain-Fatty-Acid Coenzyme A Ligase, encoded by Acsl4 or Acsbg1 or Acsl3 or Acsbg2 or Slc27a2 or Acsl1 or Acsl6 or Acsl5.
- CoA + 11z-docosenoic acid + atp c10h12n5o13p3 ⇌ amp c10h12n5o7p + 11z-docosenoyl coenzyme a + diphosphate in the endoplasmic reticulum. Long-Chain-Fatty-Acid Coenzyme A Ligase, encoded by Acsl4 or Acsbg1 or Acsl3 or Acsbg2 or Slc27a2 or Acsl1 or Acsl6 or Acsl5.
- CoA + tricosanoic acid + atp c10h12n5o13p3 ⇌ amp c10h12n5o7p + tricosanoyl coenzyme a + diphosphate in the endoplasmic reticulum. Long-Chain-Fatty-Acid Coenzyme A Ligase, encoded by Acsl4 or Acsbg1 or Acsl3 or Acsbg2 or Slc27a2 or Acsl1 or Acsl6 or Acsl5.
- CoA + 17z-hexacosenoic acid + atp c10h12n5o13p3 ⇌ amp c10h12n5o7p + 17z-hexacosenoyl coenzyme a + diphosphate in the endoplasmic reticulum. Long-Chain-Fatty-Acid Coenzyme A Ligase, encoded by Acsl4 or Acsbg1 or Acsl3 or Acsbg2 or Slc27a2 or Acsl1 or Acsl6 or Acsl5.
- CoA + stearidonic acid c18:4, n-3 + atp c10h12n5o13p3 ⇌ amp c10h12n5o7p + stearidonyl coenzyme a + diphosphate in the endoplasmic reticulum. Long-Chain-Fatty-Acid Coenzyme A Ligase, encoded by Acsl4 or Acsbg1 or Acsl3 or Acsbg2 or Slc27a2 or Acsl1 or Acsl6 or Acsl5.
- H+ + stearidonyl coenzyme a + malonyl-coa → co2 + CoA + 3-oxo-eicosa-8,11,14,17-all-cis-tetraenoyl-coa in the endoplasmic reticulum. fatty-acyl-CoA elongase (n-C20:4CoA), encoded by Elovl5.
- H+ + NADPH + 3-oxo-eicosa-8,11,14,17-all-cis-tetraenoyl-coa ⇌ NADP+ + 3(s)-hydroxy-all-cis-8,11,14,17-eicosatetraenoyl-coa in the endoplasmic reticulum. Hydroxysteroid 17-Beta Dehydrogenase 2 (n-C20:4CoA), encoded by Hsd17b12.
- 3(s)-hydroxy-all-cis-8,11,14,17-eicosatetraenoyl-coa ⇌ h2o + eicosa-2e,8z,11z,14z,17z-pentaenoyl-coa in the endoplasmic reticulum. Hydroxy-Acyl-CoA Dehydrogenase (n-C20:4CoA), encoded by Hacd3 or Hacd2 or Hacd1 or Hacd4.
- H+ + NADPH + eicosa-2e,8z,11z,14z,17z-pentaenoyl-coa ⇌ NADP+ + eicosatetranoyl coenzyme a in the endoplasmic reticulum. RE3106R, encoded by Tecr.
- CoA + omega-3-arachidonic acid + atp c10h12n5o13p3 ⇌ amp c10h12n5o7p + eicosatetranoyl coenzyme a + diphosphate in the endoplasmic reticulum. Long-Chain-Fatty-Acid Coenzyme A Ligase, encoded by Acsl4 or Acsbg1 or Acsl3 or Acsbg2 or Slc27a2 or Acsl1 or Acsl6 or Acsl5.
- H+ + eicosatetranoyl coenzyme a + malonyl-coa → co2 + CoA + 3-oxo-docosa-10,13,16,19-all-cis-tetraenoyl coenzyme a in the endoplasmic reticulum. RE3170R, encoded by Elovl1 or Elovl2 or Elovl3 or Elovl4 or Elovl5 or LOC100763438 or Elovl7.
- H+ + NADPH + 3-oxo-docosa-10,13,16,19-all-cis-tetraenoyl coenzyme a ⇌ NADP+ + 3(s)-hydroxy-docosa-10,13,16,19-all-cis-tetraenoyl coenzyme a in the endoplasmic reticulum. RE3171R, encoded by Tecr.
- 3(s)-hydroxy-docosa-10,13,16,19-all-cis-tetraenoyl coenzyme a ⇌ h2o + trans,cis,cis,cis,cis-2,10,13,16,19-docosapentaenoyl coenzyme a in the endoplasmic reticulum. RE3172R, encoded by Ehhadh.
- H+ + NADPH + trans,cis,cis,cis,cis-2,10,13,16,19-docosapentaenoyl coenzyme a ⇌ NADP+ + 10z,13z,16z,19z-docosatetraenoyl coenzyme a in the endoplasmic reticulum. RE3169R, encoded by Tecr.
- H+ + 10z,13z,16z,19z-docosatetraenoyl coenzyme a + malonyl-coa → co2 + CoA + 3-oxo-tetracosa-12,15,18,21-all-cis-tetraenoyl-coa in the endoplasmic reticulum. RE3174R, encoded by Elovl1 or Elovl2 or Elovl3 or Elovl4 or Elovl5 or LOC100763438 or Elovl7.
- CoA + docosapentaenoic acid + atp c10h12n5o13p3 ⇌ amp c10h12n5o7p + clupanodonyl coa + diphosphate in the endoplasmic reticulum. Long-Chain-Fatty-Acid Coenzyme A Ligase, encoded by Acsl4 or Acsbg1 or Acsl3 or Acsbg2 or Slc27a2 or Acsl1 or Acsl6 or Acsl5.
- H+ + clupanodonyl coa + malonyl-coa → co2 + CoA + 3-oxo-(9z,12z,15z,18z,21z)-tetracosapentaenoyl-coa in the endoplasmic reticulum. fatty-acyl-CoA elongase (n-C24:5CoA), encoded by Elovl2.
- H+ + NADPH + 3-oxo-(9z,12z,15z,18z,21z)-tetracosapentaenoyl-coa ⇌ NADP+ + 3r-hydroxy-(9z,12z,15z,18z,21z)-tetracosapentaenoyl-coa in the endoplasmic reticulum. Hydroxysteroid 17-Beta Dehydrogenase 2 (n-C24:5CoA), encoded by Hsd17b12.
- 3r-hydroxy-(9z,12z,15z,18z,21z)-tetracosapentaenoyl-coa ⇌ h2o + (2e,9z,12z,15z,18z,21z)-tetracosahexaenoyl-coa in the endoplasmic reticulum. Hydroxy-Acyl-CoA Dehydrogenase (n-C24:5CoA), encoded by Hacd3 or Hacd2 or Hacd1 or Hacd4.
- H+ + NADPH + (2e,9z,12z,15z,18z,21z)-tetracosahexaenoyl-coa ⇌ NADP+ + tetracosapentaenoyl coenzyme a, n-3 in the endoplasmic reticulum. Trans-2,3-Enoyl-CoA Reductase (n-C24:5CoA), encoded by Tecr or Tecrl.
- o2 + 2 H+ + tetracosapentaenoyl coenzyme a, n-3 + 2 ferrocytochrome b5 → 2 h2o + tetracosahexaenoyl coenzyme a + 2 ferricytochrome b5 in the endoplasmic reticulum. fatty acyl-CoA desaturase (n-C24:5CoA -> n-C24:6CoA), encoded by Fads2 or Fads3.
- CoA + 6z,9z,12z,15z,18z,21z-tetracosahexaenoic acid + atp c10h12n5o13p3 ⇌ amp c10h12n5o7p + tetracosahexaenoyl coenzyme a + diphosphate in the endoplasmic reticulum. Long-Chain-Fatty-Acid- Coenzyme A Ligase, encoded by Slc27a2 or Acsl4 or Acsl3 or Acsl1 or Acsl5 or Acsl6.
- CoA + 9z,12z,15z,18z,21z-tetracosapentaenoic acid + atp c10h12n5o13p3 ⇌ amp c10h12n5o7p + tetracosapentaenoyl coenzyme a, n-3 + diphosphate in the endoplasmic reticulum. Long-Chain-Fatty-Acid Coenzyme A Ligase, encoded by Acsl4 or Acsbg1 or Acsl3 or Acsbg2 or Slc27a2 or Acsl1 or Acsl6 or Acsl5.
- H+ + NADPH + 2-trans-7,10,13,16,19-all-cis-docosahexaenoyl-coa ⇌ NADP+ + clupanodonyl coa in the endoplasmic reticulum. RE3119R, encoded by Tecr.
- CoA + cervonic acid, c22:6 n-3 + atp c10h12n5o13p3 ⇌ amp c10h12n5o7p + cervonyl coenzyme a + diphosphate in the endoplasmic reticulum. Long-Chain-Fatty-Acid Coenzyme A Ligase, encoded by Acsl4 or Acsbg1 or Acsl3 or Acsbg2 or Slc27a2 or Acsl1 or Acsl6 or Acsl5.
- CoA + 11z,14z,17z-eicosatrienoic acid + atp c10h12n5o13p3 ⇌ amp c10h12n5o7p + 11z,14z,17z-eicosatrienoyl coenzyme a + diphosphate in the endoplasmic reticulum. Long-Chain-Fatty-Acid Coenzyme A Ligase, encoded by Acsl4 or Acsbg1 or Acsl3 or Acsbg2 or Slc27a2 or Acsl1 or Acsl6 or Acsl5.
- CoA + 13z,16z,19z-docosatrienoic acid + atp c10h12n5o13p3 ⇌ amp c10h12n5o7p + 13z,16z,19z-docosatrienoyl coenzyme a + diphosphate in the endoplasmic reticulum. Long-Chain-Fatty-Acid Coenzyme A Ligase, encoded by Acsl4 or Acsbg1 or Acsl3 or Acsbg2 or Slc27a2 or Acsl1 or Acsl6 or Acsl5.
- CoA + dihomo-gamma-linolenic acid (n-6) + atp c10h12n5o13p3 ⇌ amp c10h12n5o7p + dihomo-gamma-linolenyl coenzyme a + diphosphate in the endoplasmic reticulum. Long-Chain-Fatty-Acid Coenzyme A Ligase, encoded by Acsl4 or Acsbg1 or Acsl3 or Acsbg2 or Slc27a2 or Acsl1 or Acsl6 or Acsl5.
- H+ + NADPH + (2E,8Z,11Z,14Z)-icosatetraenoyl-CoA(4-) ⇌ NADP+ + dihomo-gamma-linolenyl coenzyme a in the endoplasmic reticulum. RE3104, encoded by Tecr.
- H+ + dihomo-gamma-linolenyl coenzyme a + malonyl-coa → co2 + CoA + 3-oxo-docosa-cis,cis,cis-10,13,16-trienoyl coenzyme a in the endoplasmic reticulum. RE3165R, encoded by Elovl1 or Elovl2 or Elovl3 or Elovl4 or Elovl5 or LOC100763438 or Elovl7.
- H+ + NADPH + 3-oxo-docosa-cis,cis,cis-10,13,16-trienoyl coenzyme a ⇌ NADP+ + 3(s)-hydroxy-10,13,16-all-cis-docosatrienoyl coenzyme a in the endoplasmic reticulum. RE3166R, encoded by Tecr.
- 3(s)-hydroxy-10,13,16-all-cis-docosatrienoyl coenzyme a ⇌ h2o + trans,cis,cis,cis-2,10,13,16-docosatetraenoyl coenzyme a in the endoplasmic reticulum. RE3167R, encoded by Ehhadh.
- H+ + NADPH + trans,cis,cis,cis-2,10,13,16-docosatetraenoyl coenzyme a ⇌ NADP+ + 10z,13z,16z-docosatrienoyl coenzyme a in the endoplasmic reticulum. RE3168R, encoded by Tecr.
- CoA + (4z,7z,10z,13z,16z)-docosa-4,7,10,13,16-pentaenoic acid + atp c10h12n5o13p3 ⇌ amp c10h12n5o7p + docosa-4,7,10,13,16-pentaenoyl coenzyme a + diphosphate in the endoplasmic reticulum. Long-Chain-Fatty-Acid Coenzyme A Ligase, encoded by Acsl4 or Acsbg1 or Acsl3 or Acsbg2 or Slc27a2 or Acsl1 or Acsl6 or Acsl5.
- CoA + 11z,14z-eicosadienoic acid + atp c10h12n5o13p3 ⇌ amp c10h12n5o7p + (11z,14z)-icosadienoyl coenzyme a + diphosphate in the endoplasmic reticulum. Long-Chain-Fatty-Acid Coenzyme A Ligase, encoded by Acsl4 or Acsbg1 or Acsl3 or Acsbg2 or Slc27a2 or Acsl1 or Acsl6 or Acsl5.
- H+ + NADPH + trans,cis,cis-2,11,14-eicosatrienoyl coenzyme a ⇌ NADP+ + (11z,14z)-icosadienoyl coenzyme a in the endoplasmic reticulum. RE3164R, encoded by Tecr.
- CoA + 13z,16z-docosadienoic acid + atp c10h12n5o13p3 ⇌ amp c10h12n5o7p + 13z,16z-docosadienoyl coenzyme a + diphosphate in the endoplasmic reticulum. Long-Chain-Fatty-Acid Coenzyme A Ligase, encoded by Acsl4 or Acsbg1 or Acsl3 or Acsbg2 or Slc27a2 or Acsl1 or Acsl6 or Acsl5.
- o2 + hexacosanoyl coa n c260coa c47h82n7o17p3s → hydrogen peroxide + (2e)-hexacosenoyl coenzyme a in the peroxisome. Acyl Coenzyme A Oxidase, encoded by Acox3 or Acox1.
- h2o + (2e)-hexacosenoyl coenzyme a → 3-hydroxyhexacosanoyl coenzyme a in the peroxisome. Enoyl Coenzyme A Hydratase, encoded by Ehhadh.
- NAD+ + 3-hydroxyhexacosanoyl coenzyme a → H+ + NADH + 3 oxohexacosyl coa c47h80n7o18p3s in the peroxisome. 3-Hydroxyacyl Coenzyme A Dehydrogenase, encoded by Ehhadh or Hsd17b4.
- CoA + 3 oxohexacosyl coa c47h80n7o18p3s → acetyl-coa + Lignoceroyl coenzyme A in the peroxisome. acetyl-CoA acyltransferase (tetracosanoyl-CoA), peroxisomal, encoded by LOC100754813 or LOC100753943.
- FAD + docosanoyl coenzyme a → FADH2 + (2e)-docosenoyl coenzyme a in the mitochondrion. Medium-Chain Acyl Coenzyme A Dehydrogenase, encoded by Acadvl or Acadl or Acadm or Acad9.
- h2o + (2e)-docosenoyl coenzyme a → 3-hydroxydocosanoyl coenzyme a in the mitochondrion. Enoyl Coenzyme A Hydratase, encoded by Hadha or Echs1.
- NAD+ + 3-hydroxydocosanoyl coenzyme a → H+ + NADH + 3-oxodocosanoyl coenzyme a in the mitochondrion. 3-Hydroxyacyl Coenzyme A Dehydrogenase, encoded by Hsd17b10 or Hadha or Hadh.
- CoA + 3-oxodocosanoyl coenzyme a → acetyl-coa + arachidyl coenzyme a in the mitochondrion. Acetyl Coenzyme A C-Acyltransferase, encoded by Hadha or Hadhb or Acaa2.
- FAD + heneicosanoyl coenzyme a → FADH2 + (2e)-heneicosenoyl coenzyme a in the mitochondrion. Medium-Chain Acyl Coenzyme A Dehydrogenase, encoded by Acadvl or Acadl or Acadm or Acad9.
- h2o + (2e)-heneicosenoyl coenzyme a → 3-hydroxyheneicosanoyl coenzyme a in the mitochondrion. Enoyl Coenzyme A Hydratase, encoded by Hadha or Echs1.
- NAD+ + 3-hydroxyheneicosanoyl coenzyme a → H+ + NADH + 3-oxoheneicosanoyl coenzyme a in the mitochondrion. 3-Hydroxyacyl Coenzyme A Dehydrogenase, encoded by Hsd17b10 or Hadha or Hadh.
- CoA + 3-oxoheneicosanoyl coenzyme a → acetyl-coa + nonadecanoyl coenzyme a in the mitochondrion. Acetyl Coenzyme A C-Acyltransferase, encoded by Hadha or Hadhb or Acaa2.
- FAD + nonadecanoyl coenzyme a → FADH2 + (2e)-nonadecenoyl coenzyme a in the mitochondrion. Medium-Chain Acyl Coenzyme A Dehydrogenase, encoded by Acadvl or Acadl or Acadm or Acad9.
- h2o + (2e)-nonadecenoyl coenzyme a → 3-hydroxynonadecanoyl coenzyme a in the mitochondrion. Enoyl Coenzyme A Hydratase, encoded by Hadha or Echs1.
- NAD+ + 3-hydroxynonadecanoyl coenzyme a → H+ + NADH + 3-oxononadecanoyl coenzyme a in the mitochondrion. 3-Hydroxyacyl Coenzyme A Dehydrogenase, encoded by Hsd17b10 or Hadha or Hadh.
- CoA + 3-oxononadecanoyl coenzyme a → acetyl-coa + heptadecanoyl coa in the mitochondrion. Acetyl Coenzyme A C-Acyltransferase, encoded by Hadha or Hadhb or Acaa2.
- FAD + Docosenoyl-CoA → FADH2 + trans,cis-2,13-docosadienoyl coenzyme a in the mitochondrion. Medium-Chain Acyl Coenzyme A Dehydrogenase, encoded by Acadvl or Acadl or Acadm or Acad9.
- h2o + trans,cis-2,13-docosadienoyl coenzyme a → 3(s)-hydroxy-13cis-docosenoyl coenzyme a in the mitochondrion. Enoyl Coenzyme A Hydratase, encoded by Hadha or Echs1.
- NAD+ + 3(s)-hydroxy-13cis-docosenoyl coenzyme a → H+ + NADH + 3-oxo-13cis-docosenoyl-coa in the mitochondrion. 3-Hydroxyacyl Coenzyme A Dehydrogenase, encoded by Hsd17b10 or Hadha or Hadh.
- CoA + 3-oxo-13cis-docosenoyl-coa → acetyl-coa + 11z-eicosenoyl coenzyme a in the mitochondrion. Acetyl Coenzyme A C-Acyltransferase, encoded by Hadha or Hadhb or Acaa2.
- FAD + 11z-eicosenoyl coenzyme a → FADH2 + trans,cis-2,11-eicosadienoyl coenzyme a in the mitochondrion. Medium-Chain Acyl Coenzyme A Dehydrogenase, encoded by Acadvl or Acadl or Acadm or Acad9.
- h2o + trans,cis-2,11-eicosadienoyl coenzyme a → 3(s)-hydroxy-11-cis-eicosenoyl coenzyme a in the mitochondrion. Enoyl Coenzyme A Hydratase, encoded by Hadha or Echs1.
- NAD+ + 3(s)-hydroxy-11-cis-eicosenoyl coenzyme a → H+ + NADH + (11Z)-3-oxoicosa-11-enoyl-CoA in the mitochondrion. 3-Hydroxyacyl Coenzyme A Dehydrogenase, encoded by Hsd17b10 or Hadha or Hadh.
- CoA + (11Z)-3-oxoicosa-11-enoyl-CoA → acetyl-coa + octadecenoyl-coa (n-c18:1coa) in the mitochondrion. Acetyl Coenzyme A C-Acyltransferase, encoded by Hadha or Hadhb or Acaa2.
- FAD + 13z-eicosenoyl coenzyme a → FADH2 + trans,cis-2,13-eicosadienoyl coenzyme a in the mitochondrion. Medium-Chain Acyl Coenzyme A Dehydrogenase, encoded by Acadvl or Acadl or Acadm or Acad9.
- h2o + trans,cis-2,13-eicosadienoyl coenzyme a → 3(s)-hydroxy-13-cis-eicosenoyl coenzyme a in the mitochondrion. Enoyl Coenzyme A Hydratase, encoded by Hadha or Echs1.
- NAD+ + 3(s)-hydroxy-13-cis-eicosenoyl coenzyme a → H+ + NADH + (13Z)-3-oxoicosenoyl-CoA(4-) in the mitochondrion. 3-Hydroxyacyl Coenzyme A Dehydrogenase, encoded by Hsd17b10 or Hadha or Hadh.
- CoA + (13Z)-3-oxoicosenoyl-CoA(4-) → acetyl-coa + cis-vaccenoyl CoA in the mitochondrion. Acetyl Coenzyme A C-Acyltransferase, encoded by Hadha or Hadhb or Acaa2.
- o2 + 17z-hexacosenoyl coenzyme a → hydrogen peroxide + trans,cis-2,17-hexacosadienoyl coenzyme a in the peroxisome. Acyl Coenzyme A Oxidase, encoded by Acox3 or Acox1.
- h2o + trans,cis-2,17-hexacosadienoyl coenzyme a → 3(s)-hydroxy-hexacosenoyl coenzyme a in the peroxisome. Enoyl Coenzyme A Hydratase, encoded by Ehhadh.
- NAD+ + 3(s)-hydroxy-hexacosenoyl coenzyme a → H+ + NADH + 3-oxo-hexacosenoyl coenzyme a in the peroxisome. 3-Hydroxyacyl Coenzyme A Dehydrogenase, encoded by Ehhadh or Hsd17b4.
- CoA + 3-oxo-hexacosenoyl coenzyme a → acetyl-coa + nervonyl coenzyme a in the peroxisome. Acetyl Coenzyme A C-Acyltransferase, encoded by LOC100754813 or Myo5b.
- h2o + nervonyl coenzyme a → H+ + CoA + nervonate; cis-15-tetracosenoate in the peroxisome. peroxisomal acyl-CoA thioesterase (C24:1), encoded by Them5 or LOC100773433.
- CoA + atp c10h12n5o13p3 + nervonate; cis-15-tetracosenoate → diphosphate + amp c10h12n5o7p + nervonyl coenzyme a in the peroxisome. fatty-acid--CoA ligase (n-C24:1), encoded by Slc27a1 or Slc27a2 or Slc27a3 or Slc27a4 or Slc27a5 or Slc27a6.
- 3 h2o + 3 o2 + 3 CoA + 3 NAD+ + nervonyl coenzyme a → 3 hydrogen peroxide + 3 H+ + 3 acetyl-coa + 3 NADH + octadecenoyl-coa (n-c18:1coa) in the peroxisome. Beta Oxidation of Long Chain Fatty Acid, encoded by (Hsd17b4 and LOC100754813 and Acox1) or (Acox1 and LOC100754813 and Ehhadh) or (Acox1 and Hsd17b4 and LOC100754813) or (LOC100754813 and Acox1 and Ehhadh).
- h2o + o2 + CoA + NAD+ + nervonyl coenzyme a → hydrogen peroxide + H+ + acetyl-coa + NADH + c22:1 fatty acyl-coa in the peroxisome. Beta oxidation of long chain fatty acid, encoded by Acox1 and (Hsd17b4 or Ehhadh) and (Scp2 or LOC100753943 or LOC100754813).
- h2o + o2 + CoA + NAD+ + c22:1 fatty acyl-coa → hydrogen peroxide + H+ + acetyl-coa + NADH + c20:1 fatty acyl-coa in the peroxisome. Beta oxidation of long chain fatty acid, encoded by Acox1 and (Hsd17b4 or Ehhadh) and (Scp2 or LOC100753943 or LOC100754813).
- h2o + o2 + CoA + NAD+ + c20:1 fatty acyl-coa → hydrogen peroxide + H+ + acetyl-coa + NADH + octadecenoyl-coa (n-c18:1coa) in the peroxisome. Beta oxidation of long chain fatty acid, encoded by Acox1 and (Hsd17b4 or Ehhadh) and (Scp2 or LOC100753943 or LOC100754813).
- h2o + o2 + CoA + NAD+ + nervonyl coenzyme a → hydrogen peroxide + H+ + acetyl-coa + NADH + Docosenoyl-CoA in the peroxisome. Fatty Acid Beta Oxidation (C24:1->C22:1), Peroxisomal, encoded by Acox1 and (Hsd17b4 or Ehhadh) and (Scp2 or LOC100753943 or LOC100754813).
- o2 + nervonyl coenzyme a → hydrogen peroxide + trans,cis-2,15-tetracosadienoyl-coa in the peroxisome. acyl-CoA oxidase (n-9,C24:1), encoded by Acox1.
- h2o + trans,cis-2,15-tetracosadienoyl-coa ⇌ (3R,15Z)-3-hydroxytetracosenoyl-CoA(4-) in the peroxisome. 3-hydroxyacyl-CoA dehydratase (n-9,C24:1), encoded by Hsd17b4 or Ehhadh.
- NAD+ + (3R,15Z)-3-hydroxytetracosenoyl-CoA(4-) → H+ + NADH + 3-oxo-docosa-7,10,13,16-all-cis-tetraenoyl-coa in the peroxisome. 3-hydroxyacyl-CoA dehydrogenase (n-9,C24:1), encoded by Hsd17b4 or Ehhadh.
- CoA + 3-oxo-docosa-7,10,13,16-all-cis-tetraenoyl-coa → acetyl-coa + Docosenoyl-CoA in the peroxisome. acetyl-CoA C-acyltransferase (n-9,C24:1), encoded by LOC100754813 or LOC100753943.
- o2 + 13z-eicosenoyl coenzyme a → hydrogen peroxide + trans,cis-2,13-eicosadienoyl coenzyme a in the peroxisome. Acyl Coenzyme A Oxidase, encoded by Acox3 or Acox1.
- h2o + trans,cis-2,13-eicosadienoyl coenzyme a → 3(s)-hydroxy-13-cis-eicosenoyl coenzyme a in the peroxisome. Enoyl Coenzyme A Hydratase, encoded by Ehhadh.
- NAD+ + 3(s)-hydroxy-13-cis-eicosenoyl coenzyme a → H+ + NADH + (13Z)-3-oxoicosenoyl-CoA(4-) in the peroxisome. 3-Hydroxyacyl Coenzyme A Dehydrogenase, encoded by Hsd17b4 or Ehhadh.
- CoA + (13Z)-3-oxoicosenoyl-CoA(4-) → acetyl-coa + cis-vaccenoyl CoA in the peroxisome. Acetyl Coenzyme A C-Acyltransferase, encoded by LOC100754813.
- 6 h2o + 6 CoA + 6 NAD+ + 5 FAD + 9e-tetradecenoyl coenzyme a → 7 acetyl-coa + 6 H+ + 6 NADH + 5 FADH2 in the mitochondrion. Enoyl Coenzyme A Hydratase, encoded by Hsd17b10 or Acadvl or Acadl or Acadm or Echs1 or Hadhb or Acaa2 or Acad9.